One subsystem of filtered-Reactions.tbl (DriesClose/Validation-PaRMMoSaHN), a genome-scale metabolic model of an organism or community that the file does not name: 17 reactions and 5 genes.

- NAD + Ethanol <=> H+ + NADH + Acetaldehyde in the cytosol. Ethanol:NAD+ oxidoreductase (EC 1.1.1.1), encoded by EABAIN_11850. KEGG R00754; MetaNetX MNXR95725.
- NAD + Glycerol <=> H+ + NADH + D-Glyceraldehyde in the cytosol. Glycerol:NAD+ oxidoreductase (EC 1.1.1.1), encoded by EABAIN_01540 or EABAIN_01890 or EABAIN_06590 or EABAIN_10490 or EABAIN_11850. KEGG R01036; MetaNetX MNXR95709.
- NAD + Retinol <=> H+ + NADH + Retinal in the cytosol. Retinol:NAD+ oxidoreductase (EC 1.1.1.1), encoded by EABAIN_11850. KEGG R02124; MetaNetX MNXR103439.
- H+ + NADH + Propanal <=> NAD + Optal in the cytosol. Propane-1,3-diol:NAD+ 1-oxidoreductase (EC 1.1.1.1), encoded by EABAIN_11850. KEGG R02377; MetaNetX MNXR95727.
- NAD + 2-phenylethanol <=> H+ + NADH + alpha-Tolualdehyde in the cytosol. Phenylethylalcohol:NAD+ oxidoreductase (EC 1.1.1.1), encoded by EABAIN_11850. KEGG R02611; MetaNetX MNXR95722.
- NAD + Tyrosol <=> H+ + NADH + 4-Hydroxyphenylacetaldehyde in the cytosol. 4-Hydroxyphenylethanol:NAD+ oxidoreductase (EC 1.1.1.1), encoded by EABAIN_11850. KEGG R04304; MetaNetX MNXR108795.
- NAD + 5beta-Cholestane-3alpha,7alpha,26-triol <=> H+ + NADH + 3alpha,7alpha-Dihydroxy-5beta-cholestan-26-al in the cytosol. rxn03282 (EC 1.1.1.1), encoded by EABAIN_11850. KEGG R04805; MetaNetX MNXR109129.
- NAD + 3,4-Dihydroxyphenylethyleneglycol <=> H+ + NADH + 3,4-Dihydroxymandelaldehyde in the cytosol. 3,4-Dihydroxyphenylethyleneglycol:NAD+ oxidoreductase (EC 1.1.1.1), encoded by EABAIN_11850. KEGG R04880; MetaNetX MNXR94833.
- NAD + Isoamyl alcohol <=> H+ + NADH + 3-Methylbutanal in the cytosol. 3-Methylbutanol:NAD(P) oxidoreductase (EC 1.1.1.1), encoded by EABAIN_11850. MetaNetX MNXR95720.
- NAD + 1-Naphthalenemethanol <=> H+ + NADH + 1-Naphthaldehyde in the cytosol. 1-hydroxymethylnaphthalene:NAD+ oxidoreductase (EC 1.1.1.1), encoded by EABAIN_11850. KEGG R06917; MetaNetX MNXR110642.
- NAD + (2-Naphthyl)methanol <=> H+ + NADH + 2-Naphthaldehyde in the cytosol. (2-naphthyl)methanol:NAD+ oxidoreductase (EC 1.1.1.1), encoded by EABAIN_11850. KEGG R06927; MetaNetX MNXR110652.
- H+ + NADH + Chloral hydrate => H2O + NAD + Trichloroethanol in the cytosol. Trichloroethanol:NAD+ oxidoreductase (EC 1.1.1.1), encoded by EABAIN_11850. KEGG R07105; MetaNetX MNXR110813.
- H+ + NADH + Aldophosphamide <=> NAD + Alcophosphamide in the cytosol. alcophosphamide:NAD+ oxidoreductase (EC 1.1.1.1), encoded by EABAIN_11850. KEGG R08281; MetaNetX MNXR111836.
- NAD + 2-Phenyl-1,3-propanediol monocarbamate <=> H+ + NADH + 3-Carbamoyl-2-phenylpropionaldehyde in the cytosol. 2-phenyl-1,3-propanediol monocarbamate:NAD+ oxidoreductase (EC 1.1.1.1), encoded by EABAIN_11850. KEGG R08306; MetaNetX MNXR111858.
- NAD + 4-Hydroxy-5-phenyltetrahydro-1,3-oxazin-2-one <=> H+ + NADH + 5-Phenyl-1,3-oxazinane-2,4-dione in the cytosol. 4-hydroxy-5-phenyltetrahydro-1,3-oxazin-2-one:NAD+ oxidoreductase (EC 1.1.1.1), encoded by EABAIN_11850. KEGG R08310; MetaNetX MNXR111862.
- NAD + trans-3-Chloro-2-propene-1-ol <=> H+ + NADH + 3-Chloroallyl aldehyde in the cytosol. trans-3-Chloro-2-propene-1-ol:NAD+ oxidoreductase (EC 1.1.1.1), encoded by EABAIN_11850. KEGG R05233; MetaNetX MNXR109409.
- NAD + cis-3-Chloro-2-propene-1-ol <=> H+ + NADH + cis-3-Chloroallyl aldehyde in the cytosol. cis-3-Chloro-2-propene-1-ol:NAD+ oxidoreductase (EC 1.1.1.1), encoded by EABAIN_11850. KEGG R05234; MetaNetX MNXR109410.

Subsystem: phenylethanol biosynthesis